Lysine biosynthesis in an organism or community that the file does not name
Subsystem of GFM_TBepimetabat2973_SEED_model (celawson87/reverseEcology), a genome-scale metabolic model of an organism or community that the file does not name. It holds 8 reactions and 7 genes.
The model file names no subsystems; reactions are grouped by the subsystem or pathway that their identifiers have in BiGG, VMH, KEGG or MetaCyc, so a group may be only a fragment of its pathway.

1. N-Succinyl-LL-2,6-diaminoheptanedioate amidohydrolase (rxn01973_c0), EC 3.5.1.18
   N-Succinyl-L-2,6-diaminopimelate + H2O <=> LL-2,6-Diaminopimelate + Succinate  (cytosol_0)
   Genes: kb|g.236053.CDS.128

2. LL-2,6-Diaminoheptanedioate 2-epimerase (rxn01974_c0), EC 5.1.1.7
   LL-2,6-Diaminopimelate <=> meso-2,6-Diaminopimelate  (cytosol_0)
   Genes: kb|g.236053.CDS.124

3. UDP-N-acetylmuramoyl-L-alanyl-D-glutamate:meso-2,6- (rxn02011_c0), EC 6.3.2.13
   ATP + UDP-N-acetylmuramoyl-L-alanyl-D-glutamate + meso-2,6-Diaminopimelate => H+ + Phosphate + UDP-N-acetylmuramoyl-L-alanyl-D-gamma-glutamyl-meso-2-6-diaminopimelate + ADP  (cytosol_0)
   Genes: kb|g.236053.CDS.594

4. meso-2,6-Diaminoheptanedioate carboxy-lyase (rxn00313_c0), EC 4.1.1.20
   H+ + meso-2,6-Diaminopimelate => CO2 + L-Lysine  (cytosol_0)
   Genes: kb|g.236053.CDS.533

5. N6-Acetyl-LL-2,6-diaminoheptanedioate amidohydrolase (rxn01972_c0), EC 3.5.1.47
   H2O + N-acetyl-LL-2,6-diaminopimelate <=> LL-2,6-Diaminopimelate + Acetate  (cytosol_0)
   Genes: kb|g.236053.CDS.655

6. N-Succinyl-L-2,6-diaminoheptanedioate:2-ocoglytarate (rxn03087_c0), EC 2.6.1.17
   N-Succinyl-L-2,6-diaminopimelate + 2-Oxoglutarate <=> L-Glutamate + N-Succinyl-L-2-amino-6-oxopimelate  (cytosol_0)
   Genes: kb|g.236053.CDS.126

7. Succinyl-CoA:2,3,4,5-tetrahydropyridine-2,6-dicarboxylate (rxn03031_c0), EC 2.3.1.117
   CoA + N-Succinyl-L-2-amino-6-oxopimelate => Succinyl-CoA + H2O + tetrahydrodipicolinate  (cytosol_0)
   Genes: kb|g.236053.CDS.127

8. rxn03012 (rxn03012_c0), EC 3.5.99.-
   L-2-Amino-6-oxopimelate => H+ + H2O + tetrahydrodipicolinate  (cytosol_0)
   Genes: unknown gene

Genes: kb|g.236053.CDS.124, kb|g.236053.CDS.128, kb|g.236053.CDS.594, kb|g.236053.CDS.533, kb|g.236053.CDS.655, kb|g.236053.CDS.127, kb|g.236053.CDS.126